One subsystem of 28132.5 (emmamglass/Bacterial_Pathogens_GENRE_Database), a genome-scale metabolic model of Prevotella melaninogenica: 9 reactions and 13 genes.
The model file names no subsystems; reactions are grouped by the subsystem or pathway that their identifiers have in BiGG, VMH, KEGG or MetaCyc, so a group may be only a fragment of its pathway.
Identifiers like pmz:HMPREF0659_A6139 are KEGG genes, often of other species, which seem to stand in for this genome's matching genes.

1. 1-Deoxy-D-Xylulose-5-Phosphate Synthase, EC 2.2.1.7
   Pyruvate + H+ + Glyceraldehyde3-phosphate => 1-deoxy-D-xylulose5-phosphate + CO2  (cytosol)
   Genes: pmz:HMPREF0659_A6139

2. Hydroxymethylpyrimidine Kinase (Phosphorylating), EC 2.7.1.49
   Toxopyrimidine + ATP <=> ADP + H+ + 4-Amino-5-phosphomethyl-2-methylpyrimidine  (cytosol)
   Genes: pdn:HMPREF9137_0302 or pmz:HMPREF0659_A5797 or pmz:HMPREF0659_A6270

3. Hydroxymethylpyrimidine Phosphokinase, EC 2.7.4.7
   4-Amino-5-phosphomethyl-2-methylpyrimidine + ATP <=> ADP + 4-Amino-2-methyl-5-diphosphomethylpyrimidine  (cytosol)
   Genes: pdn:HMPREF9137_0302 or pmz:HMPREF0659_A5797 or pmz:HMPREF0659_A6270

4. Tmp-Ppase, EC 2.5.1.3
   4-Methyl-5--2-phosphoethyl-thiazole + 4-Amino-2-methyl-5-diphosphomethylpyrimidine + H+ <=> Thiamine phosphate + PPi  (cytosol)
   Genes: pmz:HMPREF0659_A6684 or pmz:HMPREF0659_A5798 or pmz:HMPREF0659_A5801

5. Rxnqt-4191.D, EC 3.1.3.-, 3.1.3.100, 3.1.3.2
   H2O + Thiamine phosphate => Phosphate + H+ + Thiamin  (cytosol)
   Genes: psuu:Psuf_007680 or llm:llmg_1854 or pmz:HMPREF0659_A6042

6. Thiamine Pyrophosphokinase, EC 2.7.6.2
   Thiamin + ATP <=> AMP + TPP + H+  (cytosol)
   Genes: pmz:HMPREF0659_A6426

7. Thiamin Diphosphate Phosphohydrolase, EC 3.6.1.15
   H2O + TPP <=> Phosphate + H+ + Thiamine phosphate  (cytosol)
   Genes: psuu:Psuf_007680 or pmz:HMPREF0659_A6042

8. ATP:thiamin-phosphate phosphotransferase, EC 2.7.4.16
   ATP + Thiamine phosphate => ADP + TPP  (cytosol)
   Genes: pmz:HMPREF0659_A5846

9. rxn02485
   Toxopyrimidine => AIR  (cytosol)
   Genes: pmz:HMPREF0659_A5799

Subsystem: Thiamine metabolism